# Cardiolipin Biosynthesis CL(11:0/i-12:0/a-13:0/19:0) (SMP0613658)

Organism: Rattus norvegicus
Category: Metabolite Pathway / Metabolic
Propagated by homology from SMP0186855

## Description
Cardiolipin (CL) is an important component of the inner mitochondrial membrane where it constitutes about 20% of the total lipid composition. It is essential for the optimal function of numerous enzymes that are involved in mitochondrial energy metabolism (Wikipedia). Cardiolipin biosynthesis occurs mainly in the mitochondria, but there also exists an alternative synthesis route for CDP-diacylglycerol that takes place in the endoplasmic reticulum. This second route may supplement this pathway. All membrane-localized enzymes are coloured dark green in the image. First, dihydroxyacetone phosphate (or glycerone phosphate) from glycolysis is used by the cytosolic enzyme glycerol-3-phosphate dehydrogenase [NAD(+)] to synthesize sn-glycerol 3-phosphate. Second, the mitochondrial outer membrane enzyme glycerol-3-phosphate acyltransferase esterifies an acyl-group to the sn-1 position of sn-glycerol 3-phosphate to form 1-acyl-sn-glycerol 3-phosphate (lysophosphatidic acid or LPA). Third, the enzyme 1-acyl-sn-glycerol-3-phosphate acyltransferase converts LPA into phosphatidic acid (PA or 1,2-diacyl-sn-glycerol 3-phosphate) by esterifying an acyl-group to the sn-2 position of the glycerol backbone. PA is then transferred to the inner mitochondrial membrane to continue cardiolipin synthesis. Fourth, magnesium-dependent phosphatidate cytidylyltransferase catalyzes the conversion of PA into CDP-diacylglycerol. Fifth, CDP-diacylglycerol--glycerol-3-phosphate 3-phosphatidyltransferase synthesizes phosphatidylglycerophosphate (PGP). Sixth, phosphatidylglycerophosphatase and protein-tyrosine phosphatase dephosphorylates PGP to form phosphatidylglycerol (PG). Last, cardiolipin synthase catalyzes the synthesis of cardiolipin by transferring a phosphatidyl group from a second CDP-diacylglycerol to PG. It requires a divalent metal cation cofactor.

## References
PMID 15057822, PMID 22673903, PMID 15489334, PMID 15632090